Pathway: Carbon metabolism - Yersinia pestis Harbin35
KEGG pathway ypj01200
Organism: Yersinia pestis Harbin35 (Prokaryotes > Bacteria > Enterobacteria > Yersinia)
Genes are placed on KEGG's reference pathway by orthology. The organism may not use every step.
Class: Pathway map

[Pentose phosphate pathway (Pentose phosphate cycle) (module M00004, complete in this genome)]
1. beta-D-Glucose 6-phosphate => D-Glucono-1,5-lactone 6-phosphate. beta-D-Glucose 6-phosphate + NADP+ <=> D-Glucono-1,5-lactone 6-phosphate + NADPH + H+ (R02736, EC 1.1.1.363, 1.1.1.49). Catalysed by glucose-6-phosphate 1-dehydrogenase: zwf (CH55_670). Alternatively: beta-D-Glucose 6-phosphate + NAD+ <=> D-Glucono-1,5-lactone 6-phosphate + NADH + H+ (R10907, EC 1.1.1.363). Catalysed by glucose-6-phosphate 1-dehydrogenase: zwf.
2. D-Glucono-1,5-lactone 6-phosphate => 6-Phospho-D-gluconate. D-Glucono-1,5-lactone 6-phosphate + H2O <=> 6-Phospho-D-gluconate (R02035, EC 3.1.1.31). Catalysed by 6-phosphogluconolactonase: CH55_3909.
3. 6-Phospho-D-gluconate => D-Ribulose 5-phosphate. 6-Phospho-D-gluconate + NADP+ <=> D-Ribulose 5-phosphate + CO2 + NADPH + H+ (R01528, EC 1.1.1.44). Catalysed by 6-phosphogluconate dehydrogenase: gnd (CH55_997). Alternatively: 6-Phospho-D-gluconate + NAD+ <=> D-Ribulose 5-phosphate + CO2 + NADH + H+ (R10221, EC 1.1.1.343). Catalysed by 6-phosphogluconate dehydrogenase: gnd.
4. D-Ribulose 5-phosphate <=> D-Xylulose 5-phosphate (R01529, EC 5.1.3.1). Catalysed by ribulose-phosphate 3-epimerase: rpe (CH55_2898).
5. From the product of step 3: D-Ribulose 5-phosphate <=> D-Ribose 5-phosphate. D-Ribose 5-phosphate <=> D-Ribulose 5-phosphate (R01056, EC 5.3.1.6). Catalysed by ribose 5-phosphate isomerase A: rpiA (CH55_1255), rpiA (CH55_3625); ribose 5-phosphate isomerase B: rpiB (CH55_1932).
6. D-Ribose 5-phosphate + D-Xylulose 5-phosphate <=> Sedoheptulose 7-phosphate + D-Glyceraldehyde 3-phosphate. Sedoheptulose 7-phosphate + D-Glyceraldehyde 3-phosphate <=> D-Ribose 5-phosphate + D-Xylulose 5-phosphate (R01641, EC 2.2.1.1). Catalysed by transketolase: CH55_1893, CH55_1894, tkt (CH55_3616).
7. Sedoheptulose 7-phosphate + D-Glyceraldehyde 3-phosphate <=> D-Erythrose 4-phosphate + D-Fructose 6-phosphate (R08575, EC 2.2.1.2). Catalysed by transaldolase: tal (CH55_2343).
8. D-Erythrose 4-phosphate + D-Xylulose 5-phosphate <=> D-Fructose 6-phosphate + D-Glyceraldehyde 3-phosphate. D-Fructose 6-phosphate + D-Glyceraldehyde 3-phosphate <=> D-Erythrose 4-phosphate + D-Xylulose 5-phosphate (R01067, EC 2.2.1.1). Catalysed by transketolase: CH55_1893, CH55_1894, tkt.
9. D-Fructose 6-phosphate <=> alpha-D-Glucose 6-phosphate. alpha-D-Glucose 6-phosphate <=> D-Fructose 6-phosphate (R13199, EC 5.3.1.9). Catalysed by glucose-6-phosphate isomerase: pgi (CH55_2842).
10. alpha-D-Glucose 6-phosphate <=> beta-D-Glucose 6-phosphate (R02739, EC 5.3.1.9). Catalysed by glucose-6-phosphate isomerase: pgi.

[Glycolysis (Embden-Meyerhof pathway), glucose => pyruvate (module M00001, complete in this genome)]
1. alpha-D-Glucose => alpha-D-Glucose 6-phosphate. ATP + alpha-D-Glucose <=> ADP + alpha-D-Glucose 6-phosphate (R01786, EC 2.7.1.2). Catalysed by glucokinase: glk (CH55_4102).
2. alpha-D-Glucose 6-phosphate <=> D-Fructose 6-phosphate. Reaction R13199 (pgi), as in step 9 of module M00004.
3. D-Fructose 6-phosphate => D-Fructose 1,6-bisphosphate. ATP + D-Fructose 6-phosphate <=> ADP + D-Fructose 1,6-bisphosphate (R00756, EC 2.7.1.11). Catalysed by 6-phosphofructokinase 1: pfkA (CH55_3038).
4. D-Fructose 1,6-bisphosphate <=> Glycerone phosphate + D-Glyceraldehyde 3-phosphate (R01068, EC 4.1.2.13). Catalysed by fructose-bisphosphate aldolase, class II: CH55_2640, fbaA (CH55_3620).
5. Glycerone phosphate <=> D-Glyceraldehyde 3-phosphate. D-Glyceraldehyde 3-phosphate <=> Glycerone phosphate (R01015, EC 5.3.1.1). Catalysed by triosephosphate isomerase (TIM): tpiA (CH55_3046).
6. D-Glyceraldehyde 3-phosphate <=> 3-Phospho-D-glyceroyl phosphate. D-Glyceraldehyde 3-phosphate + Orthophosphate + NAD+ <=> 3-Phospho-D-glyceroyl phosphate + NADH + H+ (R01061, EC 1.2.1.12). Catalysed by glyceraldehyde 3-phosphate dehydrogenase (phosphorylating): gap (CH55_581).
7. 3-Phospho-D-glyceroyl phosphate <=> 3-Phospho-D-glycerate. ATP + 3-Phospho-D-glycerate <=> ADP + 3-Phospho-D-glyceroyl phosphate (R01512, EC 2.7.2.3). Catalysed by phosphoglycerate kinase: CH55_3619.
8. 3-Phospho-D-glycerate <=> 2-Phospho-D-glycerate. 2-Phospho-D-glycerate <=> 3-Phospho-D-glycerate (R01518, EC 5.4.2.11, 5.4.2.12). Catalysed by 2,3-bisphosphoglycerate-dependent phosphoglycerate mutase: gpmA (CH55_3893); 2,3-bisphosphoglycerate-independent phosphoglycerate mutase: gpmI (CH55_3025); 2,3-bisphosphoglycerate-dependent phosphoglycerate mutase: CH55_2353.
9. 2-Phospho-D-glycerate <=> Phosphoenolpyruvate. 2-Phospho-D-glycerate <=> Phosphoenolpyruvate + H2O (R00658, EC 4.2.1.11). Catalysed by enolase 1/2/3: eno (CH55_1957).
10. Phosphoenolpyruvate => Pyruvate. ATP + Pyruvate <=> ADP + Phosphoenolpyruvate (R00200, EC 2.7.1.40). Catalysed by pyruvate kinase: pyk (CH55_468), pyk (CH55_672).

[Citrate cycle (TCA cycle, Krebs cycle) (module M00009, complete in this genome)]
1. Acetyl-CoA + Oxaloacetate <=> Citrate. Citrate + CoA <=> Acetyl-CoA + H2O + Oxaloacetate (R00351, EC 2.3.3.1). Catalysed by citrate synthase: gltA (CH55_3865).
2. Citrate => Isocitrate. Citrate <=> cis-Aconitate + H2O (R01325, EC 4.2.1.3). Catalysed by aconitate hydratase 2 / 2-methylisocitrate dehydratase: acnB (CH55_1996); aconitate hydratase A / 2-methylisocitrate dehydratase: acnA (CH55_312). Then: Isocitrate <=> cis-Aconitate + H2O (R01900, EC 4.2.1.3). Catalysed by aconitate hydratase 2 / 2-methylisocitrate dehydratase: acnB; aconitate hydratase A / 2-methylisocitrate dehydratase: acnA. Alternatively: Citrate <=> Isocitrate (R01324, EC 4.2.1.3). Catalysed by aconitate hydratase 2 / 2-methylisocitrate dehydratase: acnB; aconitate hydratase A / 2-methylisocitrate dehydratase: acnA.
3. Isocitrate => 2-Oxoglutarate. Isocitrate + NADP+ <=> Oxalosuccinate + NADPH + H+ (R01899, EC 1.1.1.42). Catalysed by isocitrate dehydrogenase: icd (CH55_216). Then: Oxalosuccinate <=> 2-Oxoglutarate + CO2 (R00268, EC 1.1.1.42). Catalysed by isocitrate dehydrogenase: icd. Alternatively: Isocitrate + NADP+ <=> 2-Oxoglutarate + CO2 + NADPH + H+ (R00267, EC 1.1.1.42). Catalysed by isocitrate dehydrogenase: icd.
4. 2-Oxoglutarate + Enzyme N6-(lipoyl)lysine => [Dihydrolipoyllysine-residue succinyltransferase] S-succinyldihydrolipoyllysine. 2-Oxoglutarate + Thiamin diphosphate <=> 3-Carboxy-1-hydroxypropyl-ThPP + CO2 (R00621, EC 1.2.4.2). Catalysed by 2-oxoglutarate dehydrogenase E1 component: sucA (CH55_3870). Then: 3-Carboxy-1-hydroxypropyl-ThPP + Enzyme N6-(lipoyl)lysine <=> [Dihydrolipoyllysine-residue succinyltransferase] S-succinyldihydrolipoyllysine + Thiamin diphosphate (R03316, EC 1.2.4.2). Catalysed by 2-oxoglutarate dehydrogenase E1 component: sucA. Alternatively: 2-Oxoglutarate + Enzyme N6-(lipoyl)lysine <=> [Dihydrolipoyllysine-residue succinyltransferase] S-succinyldihydrolipoyllysine + CO2 (R01700, EC 1.2.4.2). Catalysed by 2-oxoglutarate dehydrogenase E1 component: sucA.
5. [Dihydrolipoyllysine-residue succinyltransferase] S-succinyldihydrolipoyllysine => Succinyl-CoA + Enzyme N6-(dihydrolipoyl)lysine. Succinyl-CoA + Enzyme N6-(dihydrolipoyl)lysine <=> CoA + [Dihydrolipoyllysine-residue succinyltransferase] S-succinyldihydrolipoyllysine (R02570, EC 2.3.1.61). Catalysed by 2-oxoglutarate dehydrogenase E2 component (dihydrolipoamide succinyltransferase): sucB (CH55_3871).
6. Enzyme N6-(dihydrolipoyl)lysine => Enzyme N6-(lipoyl)lysine. Enzyme N6-(dihydrolipoyl)lysine + NAD+ <=> Enzyme N6-(lipoyl)lysine + NADH + H+ (R07618, EC 1.8.1.4). Catalysed by dihydrolipoyl dehydrogenase: lpdA (CH55_1998), CH55_3088.
7. Succinyl-CoA <=> Succinate. ATP + Succinate + CoA <=> ADP + Orthophosphate + Succinyl-CoA (R00405, EC 6.2.1.5). Catalysed by succinyl-CoA synthetase alpha subunit: sucD (CH55_3873); succinyl-CoA synthetase beta subunit: sucC (CH55_3872).
8. Succinate <=> Fumarate. Quinone + Succinate <=> Hydroquinone + Fumarate (R02164, EC 1.3.5.1). Catalysed by succinate dehydrogenase flavoprotein subunit: sdhA (CH55_3868); succinate dehydrogenase iron-sulfur subunit: sdhB (CH55_3869); succinate dehydrogenase cytochrome b subunit: sdhC (CH55_3866); succinate dehydrogenase membrane anchor subunit: sdhD (CH55_3867); succinate dehydrogenase flavoprotein subunit: frdA (CH55_3405); succinate dehydrogenase iron-sulfur subunit: frdB (CH55_3406); succinate dehydrogenase subunit C: frdC (CH55_3407); succinate dehydrogenase subunit D: frdD (CH55_3408).
9. Fumarate <=> (S)-Malate. (S)-Malate <=> Fumarate + H2O (R01082, EC 4.2.1.2). Catalysed by fumarate hydratase, class I: fumA (CH55_1915); fumarate hydratase, class II: fumC (CH55_354).
10. (S)-Malate <=> Oxaloacetate. (S)-Malate + NAD+ <=> Oxaloacetate + NADH + H+ (R00342, EC 1.1.1.37). Catalysed by malate dehydrogenase: mdh (CH55_3352).

[Glyoxylate cycle (module M00012, complete in this genome)]
1. Acetyl-CoA + Oxaloacetate <=> Citrate. Reaction R00351 (gltA), as in step 1 of module M00009.
2. Citrate => cis-Aconitate. Reaction R01325 (acnB, acnA), as in step 2 of module M00009.
3. cis-Aconitate => Isocitrate. Reaction R01900 (acnB, acnA), as in step 2 of module M00009.
4. Isocitrate => Glyoxylate. Isocitrate <=> Succinate + Glyoxylate (R00479, EC 4.1.3.1). Catalysed by isocitrate/methylisocitrate lyase: aceA (CH55_2834).
5. Acetyl-CoA + Glyoxylate <=> (S)-Malate. (S)-Malate + CoA <=> Acetyl-CoA + H2O + Glyoxylate (R00472, EC 2.3.3.9). Catalysed by malate synthase: aceB (CH55_2833).
6. (S)-Malate <=> Oxaloacetate. Reaction R00342 (mdh), as in step 10 of module M00009.

[Entner-Doudoroff pathway, glucose-6P => glyceraldehyde-3P + pyruvate (module M00008, complete in this genome)]
1. beta-D-Glucose 6-phosphate => D-Glucono-1,5-lactone 6-phosphate. Reaction R02736 (zwf), as in step 1 of module M00004.
2. D-Glucono-1,5-lactone 6-phosphate => 6-Phospho-D-gluconate. Reaction R02035 (CH55_3909), as in step 2 of module M00004.
3. 6-Phospho-D-gluconate => 2-Dehydro-3-deoxy-6-phospho-D-gluconate. 6-Phospho-D-gluconate <=> 2-Dehydro-3-deoxy-6-phospho-D-gluconate + H2O (R02036, EC 4.2.1.12). Catalysed by phosphogluconate dehydratase: edd (CH55_77).
4. 2-Dehydro-3-deoxy-6-phospho-D-gluconate <=> D-Glyceraldehyde 3-phosphate + Pyruvate (R05605, EC 4.1.2.14). Catalysed by 2-dehydro-3-deoxyphosphogluconate aldolase / (4S)-4-hydroxy-2-oxoglutarate aldolase: eda (CH55_668).

[Glycine cleavage system (module M00621, complete in this genome)]
1. Glycine + Lipoylprotein <=> [Protein]-S8-aminomethyldihydrolipoyllysine + CO2 (R03425, EC 1.4.4.2). Catalysed by glycine cleavage system P protein (glycine dehydrogenase): gcvP (CH55_3635).
2. [Protein]-S8-aminomethyldihydrolipoyllysine + Tetrahydrofolate <=> Dihydrolipoylprotein + 5,10-Methylenetetrahydrofolate + Ammonia (R04125, EC 2.1.2.10). Catalysed by glycine cleavage system T protein (aminomethyltransferase): gcvT (CH55_3633).
3. Dihydrolipoylprotein => Lipoylprotein. Dihydrolipoylprotein + NAD+ <=> Lipoylprotein + NADH + H+ (R03815, EC 1.8.1.4). Catalysed by dihydrolipoyl dehydrogenase: lpdA, CH55_3088.
4. From the substrate of step 2: Glycine + Tetrahydrofolate => Ammonia + 5,10-Methylenetetrahydrofolate. Glycine + Tetrahydrofolate + NAD+ <=> 5,10-Methylenetetrahydrofolate + Ammonia + CO2 + NADH + H+ (R01221, EC 1.4.1.27). Catalysed by glycine cleavage system P protein (glycine dehydrogenase): gcvP; dihydrolipoyl dehydrogenase: lpdA, CH55_3088; glycine cleavage system T protein (aminomethyltransferase): gcvT; glycine cleavage system H protein: gcvH (CH55_3634).

[Serine biosynthesis, glycerate-3P => serine (module M00020, complete in this genome)]
1. 3-Phospho-D-glycerate => 3-Phosphonooxypyruvate. 3-Phospho-D-glycerate + NAD+ <=> 3-Phosphonooxypyruvate + NADH + H+ (R01513, EC 1.1.1.95). Catalysed by D-3-phosphoglycerate dehydrogenase / 2-oxoglutarate reductase: CH55_1259, serA (CH55_3626).
2. 3-Phosphonooxypyruvate => O-Phospho-L-serine. O-Phospho-L-serine + 2-Oxoglutarate <=> 3-Phosphonooxypyruvate + L-Glutamate (R04173, EC 2.6.1.52). Catalysed by phosphoserine aminotransferase: serC (CH55_1154).
3. O-Phospho-L-serine => L-Serine. O-Phospho-L-serine + H2O <=> L-Serine + Orthophosphate (R00582, EC 3.1.3.3). Catalysed by phosphoserine phosphatase: serB (CH55_2367).

[Pyruvate oxidation, pyruvate => acetyl-CoA (module M00307, complete in this genome)]
1. Pyruvate + Thiamin diphosphate => 2-(alpha-Hydroxyethyl)thiamine diphosphate. Pyruvate + Thiamin diphosphate <=> 2-(alpha-Hydroxyethyl)thiamine diphosphate + CO2 (R00014, EC 1.2.4.1). Catalysed by pyruvate dehydrogenase E1 component: aceE (CH55_2000).
2. 2-(alpha-Hydroxyethyl)thiamine diphosphate + Enzyme N6-(lipoyl)lysine <=> [Dihydrolipoyllysine-residue acetyltransferase] S-acetyldihydrolipoyllysine + Thiamin diphosphate (R03270, EC 1.2.4.1). Catalysed by pyruvate dehydrogenase E1 component: aceE.
3. [Dihydrolipoyllysine-residue acetyltransferase] S-acetyldihydrolipoyllysine => Acetyl-CoA + Enzyme N6-(dihydrolipoyl)lysine. Acetyl-CoA + Enzyme N6-(dihydrolipoyl)lysine <=> CoA + [Dihydrolipoyllysine-residue acetyltransferase] S-acetyldihydrolipoyllysine (R02569, EC 2.3.1.12). Catalysed by pyruvate dehydrogenase E2 component (dihydrolipoyllysine-residue acetyltransferase): aceF (CH55_1999).
  Alternative to steps 1-3: Pyruvate => Acetyl-CoA. Pyruvate + CoA + NAD+ <=> Acetyl-CoA + CO2 + NADH + H+ (R00209, EC 1.2.1.104). Catalysed by pyruvate dehydrogenase E1 component: aceE; dihydrolipoyl dehydrogenase: lpdA, CH55_3088; pyruvate dehydrogenase E2 component (dihydrolipoyllysine-residue acetyltransferase): aceF. Alternatively: 2 Reduced ferredoxin + Acetyl-CoA + CO2 + 2 H+ <=> 2 Oxidized ferredoxin + Pyruvate + CoA (R01196, EC 1.2.7.1). Catalysed by pyruvate-ferredoxin/flavodoxin oxidoreductase: nifJ (CH55_410). Alternatively: Pyruvate + CoA + Oxidized flavodoxin <=> Acetyl-CoA + CO2 + Reduced flavodoxin (R10866, EC 1.2.8.1). Catalysed by pyruvate-ferredoxin/flavodoxin oxidoreductase: nifJ.
4. Enzyme N6-(dihydrolipoyl)lysine => Enzyme N6-(lipoyl)lysine. Reaction R07618 (lpdA, CH55_3088), as in step 6 of module M00009.

[Cysteine biosynthesis, serine => cysteine (module M00021, complete in this genome)]
1. L-Serine => O-Acetyl-L-serine. L-Serine + Acetyl-CoA <=> O-Acetyl-L-serine + CoA (R00586, EC 2.3.1.30). Catalysed by serine O-acetyltransferase: cysE (CH55_3030).
2. O-Acetyl-L-serine + Hydrogen sulfide => L-Cysteine. O-Acetyl-L-serine + Hydrogen sulfide <=> L-Cysteine + Acetate (R00897, EC 2.5.1.47). Catalysed by cysteine synthase: CH55_2696, cysK (CH55_4081).

[Phosphate acetyltransferase-acetate kinase pathway, acetyl-CoA => acetate (module M00579, complete in this genome)]
1. Acetyl-CoA <=> Acetyl phosphate. Acetyl-CoA + Orthophosphate <=> CoA + Acetyl phosphate (R00230, EC 2.3.1.8). Catalysed by phosphate acetyltransferase: pta (CH55_46).
2. Acetyl phosphate <=> Acetate. ATP + Acetate <=> ADP + Acetyl phosphate (R00315, EC 2.7.2.1). Catalysed by acetate kinase: ackA (CH55_47).

[Reductive pentose phosphate cycle (Calvin cycle) (module M00165, partly present)]
1. CO2 + D-Ribulose 1,5-bisphosphate => 3-Phospho-D-glycerate. Reaction R00024. No gene is listed for this step.
2. 3-Phospho-D-glycerate <=> 3-Phospho-D-glyceroyl phosphate. Reaction R01512 (CH55_3619), as in step 7 of module M00001.
3. 3-Phospho-D-glyceroyl phosphate <=> D-Glyceraldehyde 3-phosphate. Reaction R01061 (gap), as in step 6 of module M00001.
4. D-Glyceraldehyde 3-phosphate <=> Glycerone phosphate. Reaction R01015 (tpiA), as in step 5 of module M00001.
5. D-Glyceraldehyde 3-phosphate + Glycerone phosphate <=> D-Fructose 1,6-bisphosphate. Reaction R01068 (CH55_2640, fbaA), as in step 4 of module M00001.
6. D-Fructose 1,6-bisphosphate => D-Fructose 6-phosphate. D-Fructose 1,6-bisphosphate + H2O <=> D-Fructose 6-phosphate + Orthophosphate (R00762, EC 3.1.3.11). Catalysed by fructose-1,6-bisphosphatase II: glpX (CH55_3050); fructose-1,6-bisphosphatase I: CH55_3356.
7. D-Fructose 6-phosphate + D-Glyceraldehyde 3-phosphate <=> D-Erythrose 4-phosphate + D-Xylulose 5-phosphate. Reaction R01067 (CH55_1893, CH55_1894, tkt), as in step 8 of module M00004.
8. D-Erythrose 4-phosphate + Glycerone phosphate => Sedoheptulose 1,7-bisphosphate. Sedoheptulose 1,7-bisphosphate <=> Glycerone phosphate + D-Erythrose 4-phosphate (R01829, EC 4.1.2.13). Catalysed by fructose-bisphosphate aldolase, class II: CH55_2640, fbaA.
9. From the product of step 7: D-Erythrose 4-phosphate + D-Fructose 6-phosphate <=> Sedoheptulose 7-phosphate + D-Glyceraldehyde 3-phosphate. Reaction R08575 (tal), as in step 7 of module M00004.
10. From the product of step 8: Sedoheptulose 1,7-bisphosphate => Sedoheptulose 7-phosphate. Reaction R01845. No gene is listed for this step.
11. Sedoheptulose 7-phosphate + D-Glyceraldehyde 3-phosphate <=> D-Ribose 5-phosphate + D-Xylulose 5-phosphate. Reaction R01641 (CH55_1893, CH55_1894, tkt), as in step 6 of module M00004.
12. D-Ribose 5-phosphate <=> D-Ribulose 5-phosphate. Reaction R01056 (rpiA, rpiB), as in step 5 of module M00004.
13. From the product of step 11: D-Xylulose 5-phosphate <=> D-Ribulose 5-phosphate. Reaction R01529 (rpe), as in step 4 of module M00004.
14. D-Ribulose 5-phosphate => D-Ribulose 1,5-bisphosphate. ATP + D-Ribulose 5-phosphate <=> ADP + D-Ribulose 1,5-bisphosphate (R01523, EC 2.7.1.19). Catalysed by phosphoribulokinase: CH55_2918.

[Reductive citrate cycle (Arnon-Buchanan cycle) (module M00173, partly present)]
1. Acetyl-CoA <=> Pyruvate. Reaction R01196 (nifJ), as in the alternative to steps 1-3 of module M00307. Alternatively: Reaction R10866 (nifJ), as in the alternative to steps 1-3 of module M00307.
2. Pyruvate => Phosphoenolpyruvate. ATP + Pyruvate + H2O <=> AMP + Phosphoenolpyruvate + Orthophosphate (R00199, EC 2.7.9.2). Catalysed by pyruvate, water dikinase: CH55_484, CH55_485.
3. Phosphoenolpyruvate => Oxaloacetate. Orthophosphate + Oxaloacetate <=> H2O + Phosphoenolpyruvate + CO2 (R00345, EC 4.1.1.31). Catalysed by phosphoenolpyruvate carboxylase: CH55_3076.
4. Oxaloacetate <=> (S)-Malate. Reaction R00342 (mdh), as in step 10 of module M00009.
5. (S)-Malate <=> Fumarate. Reaction R01082 (fumA, fumC), as in step 9 of module M00009.
6. Fumarate <=> Succinate. Reaction R02164 (sdhA, sdhB, sdhC, sdhD, frdA, frdB, frdC, frdD), as in step 8 of module M00009.
7. Succinate <=> Succinyl-CoA. Reaction R00405 (sucD, sucC), as in step 7 of module M00009.
8. Succinyl-CoA <=> 2-Oxoglutarate. Reaction R01197. No gene is listed for this step.
9. 2-Oxoglutarate <=> Isocitrate. Reaction R00267 (icd), as in step 3 of module M00009.
10. Isocitrate => cis-Aconitate. Reaction R01900 (acnB, acnA), as in step 2 of module M00009.
11. cis-Aconitate => Citrate. Reaction R01325 (acnB, acnA), as in step 2 of module M00009.
12. Citrate => (3S)-Citryl-CoA. Reaction R01322. No gene is listed for this step.
13. (3S)-Citryl-CoA => Oxaloacetate + Acetyl-CoA. Reaction R00354. No gene is listed for this step.

[Further reactions]
  Acetyl-CoA => Malonyl-CoA. ATP + Acetyl-CoA + HCO3- <=> ADP + Orthophosphate + Malonyl-CoA (R00742, EC 6.4.1.2). Catalysed by acetyl-CoA carboxylase, biotin carboxylase subunit: accC (CH55_2543); acetyl-CoA carboxylase carboxyl transferase subunit alpha: accA (CH55_3810); acetyl-CoA carboxylase carboxyl transferase subunit beta: accD (CH55_27); acetyl-CoA carboxylase biotin carboxyl carrier protein: accB (CH55_2542).
  3-Hydroxypropionyl-CoA => Propenoyl-CoA. 3-Hydroxypropionyl-CoA <=> Propenoyl-CoA + H2O (R03045, EC 4.2.1.17). Catalysed by 3-hydroxyacyl-CoA dehydrogenase / enoyl-CoA hydratase / 3-hydroxybutyryl-CoA epimerase: fadJ (CH55_7); 3-hydroxyacyl-CoA dehydrogenase / enoyl-CoA hydratase / 3-hydroxybutyryl-CoA epimerase / enoyl-CoA isomerase: fadB (CH55_3250).
  Crotonoyl-CoA <=> (S)-3-Hydroxybutanoyl-CoA. (S)-3-Hydroxybutanoyl-CoA <=> Crotonoyl-CoA + H2O (R03026, EC 4.2.1.17). Catalysed by 3-hydroxyacyl-CoA dehydrogenase / enoyl-CoA hydratase / 3-hydroxybutyryl-CoA epimerase: fadJ; 3-hydroxyacyl-CoA dehydrogenase / enoyl-CoA hydratase / 3-hydroxybutyryl-CoA epimerase / enoyl-CoA isomerase: fadB.
  (S)-3-Hydroxybutanoyl-CoA <=> Acetoacetyl-CoA. (S)-3-Hydroxybutanoyl-CoA + NAD+ <=> Acetoacetyl-CoA + NADH + H+ (R01975, EC 1.1.1.35). Catalysed by 3-hydroxyacyl-CoA dehydrogenase / enoyl-CoA hydratase / 3-hydroxybutyryl-CoA epimerase: fadJ; 3-hydroxyacyl-CoA dehydrogenase / enoyl-CoA hydratase / 3-hydroxybutyryl-CoA epimerase / enoyl-CoA isomerase: fadB.
  Hydrogen peroxide => Oxygen. 2 Hydrogen peroxide <=> Oxygen + 2 H2O (R00009, EC 1.11.1.6). Catalysed by catalase: katA (CH55_1342).
  Glycine => L-Serine. 5,10-Methylenetetrahydrofolate + Glycine + H2O <=> Tetrahydrofolate + L-Serine (R00945, EC 2.1.2.1). Catalysed by glycine hydroxymethyltransferase: CH55_1423.
  (S)-Malate <=> Pyruvate. (S)-Malate + NAD+ <=> Pyruvate + CO2 + NADH + H+ (R00214, EC 1.1.1.38). Catalysed by malate dehydrogenase (oxaloacetate-decarboxylating): CH55_1026.
  Acetate => Acetyl-CoA. ATP + Acetate + CoA <=> AMP + Diphosphate + Acetyl-CoA (R00235, EC 6.2.1.1). Catalysed by acetyl-CoA synthetase: acs (CH55_3510).
  CO2 => Formate. CO2 + Hydrogen <=> Formate (R12754, EC 1.17.98.5). Catalysed by formate dehydrogenase (hydrogenase) / hydrogen-dependent carbon dioxide reductase: CH55_3420.
  10-Formyltetrahydrofolate => 5,10-Methenyltetrahydrofolate. 5,10-Methenyltetrahydrofolate + H2O <=> 10-Formyltetrahydrofolate + H+ (R01655, EC 3.5.4.9). Catalysed by methylenetetrahydrofolate dehydrogenase (NADP+) / methenyltetrahydrofolate cyclohydrolase: folD (CH55_1646).
  5,10-Methenyltetrahydrofolate => 5,10-Methylenetetrahydrofolate. 5,10-Methylenetetrahydrofolate + NADP+ <=> 5,10-Methenyltetrahydrofolate + NADPH (R01220, EC 1.5.1.5). Catalysed by methylenetetrahydrofolate dehydrogenase (NADP+) / methenyltetrahydrofolate cyclohydrolase: folD.
  5,10-Methylenetetrahydrofolate => 5-Methyltetrahydrofolate. 5-Methyltetrahydrofolate + NAD+ <=> 5,10-Methylenetetrahydrofolate + NADH + H+ (R07168, EC 1.5.1.54). Catalysed by methylenetetrahydrofolate reductase (NADH): metF (CH55_3073), CH55_3473.
  3-Oxopropanoate => Acetyl-CoA. 3-Oxopropanoate + CoA + NAD+ <=> Acetyl-CoA + CO2 + NADH + H+ (R00705, EC 1.2.1.18, 1.2.1.27). Catalysed by malonate-semialdehyde dehydrogenase (acetylating) / methylmalonate-semialdehyde dehydrogenase: mmsA (CH55_1600).
  3-Oxopropanoate => Acetyl-CoA. 3-Oxopropanoate + CoA + NADP+ <=> Acetyl-CoA + CO2 + NADPH + H+ (R00706, EC 1.2.1.18). Catalysed by malonate-semialdehyde dehydrogenase (acetylating) / methylmalonate-semialdehyde dehydrogenase: mmsA.
  2-Dehydro-3-deoxy-D-gluconate => 2-Dehydro-3-deoxy-6-phospho-D-gluconate. ATP + 2-Dehydro-3-deoxy-D-gluconate <=> ADP + 2-Dehydro-3-deoxy-6-phospho-D-gluconate (R01541, EC 2.7.1.45). Catalysed by 2-dehydro-3-deoxygluconokinase: CH55_2670.
  Oxaloacetate => Phosphoenolpyruvate. ATP + Oxaloacetate <=> ADP + Phosphoenolpyruvate + CO2 (R00341, EC 4.1.1.49). Catalysed by phosphoenolpyruvate carboxykinase (ATP): pckA (CH55_2881).
  (S)-Malate <=> Pyruvate + CO2. (S)-Malate + NADP+ <=> Pyruvate + CO2 + NADPH + H+ (R00216, EC 1.1.1.40). Catalysed by malate dehydrogenase (oxaloacetate-decarboxylating)(NADP+): CH55_4036.
  D-Ribose 5-phosphate <=> 5-Phospho-alpha-D-ribose 1-diphosphate. ATP + D-Ribose 5-phosphate <=> AMP + 5-Phospho-alpha-D-ribose 1-diphosphate (R01049, EC 2.7.6.1). Catalysed by ribose-phosphate pyrophosphokinase: prs (CH55_721).
  (Z)-But-2-ene-1,2,3-tricarboxylate <=> (2S,3R)-3-Hydroxybutane-1,2,3-tricarboxylate. (2S,3R)-3-Hydroxybutane-1,2,3-tricarboxylate <=> (Z)-But-2-ene-1,2,3-tricarboxylate + H2O (R04425, EC 4.2.1.99). Catalysed by aconitate hydratase 2 / 2-methylisocitrate dehydratase: acnB; aconitate hydratase A / 2-methylisocitrate dehydratase: acnA.
  Crotonoyl-CoA => Butanoyl-CoA. Butanoyl-CoA + NAD+ <=> Crotonoyl-CoA + NADH + H+ (R01171, EC 1.3.1.44). Catalysed by enoyl-[acyl-carrier protein] reductase / trans-2-enoyl-CoA reductase (NAD+): CH55_2786.
  2-Oxoglutarate => Succinyl-CoA. 2-Oxoglutarate + CoA + NAD+ <=> Succinyl-CoA + CO2 + NADH + H+ (R08549, EC 1.2.1.105). Catalysed by 2-oxoglutarate dehydrogenase E1 component: sucA; dihydrolipoyl dehydrogenase: lpdA, CH55_3088; 2-oxoglutarate dehydrogenase E2 component (dihydrolipoamide succinyltransferase): sucB.
  alpha-D-Glucose 6-phosphate <=> beta-D-Fructose 6-phosphate (R02740, EC 5.3.1.9). Catalysed by glucose-6-phosphate isomerase: pgi.
  L-Serine => Ammonia + Pyruvate. L-Serine <=> Pyruvate + Ammonia (R00220, EC 4.3.1.17, 4.3.1.19). Catalysed by L-serine dehydratase: CH55_906; threonine dehydratase: CH55_2770, ilvA (CH55_3116).
  Formate => CO2. Formate + NAD+ <=> H+ + CO2 + NADH (R00519, EC 1.17.1.9). Catalysed by formate dehydrogenase major subunit: fdnG (CH55_2739), CH55_2740; formate dehydrogenase iron-sulfur subunit: fdxH (CH55_2738); formate dehydrogenase subunit gamma: CH55_2737.
  D-Gluconic acid => 6-Phospho-D-gluconate. ATP + D-Gluconic acid <=> ADP + 6-Phospho-D-gluconate (R01737, EC 2.7.1.12). Catalysed by gluconokinase: CH55_2633, CH55_70.
  Formaldehyde => Formate. S-Formylglutathione + H2O <=> Formate + Glutathione (R00527, EC 3.1.2.12). Catalysed by S-formylglutathione hydrolase: fghA (CH55_1036).
  Formaldehyde => Formate. S-(Hydroxymethyl)glutathione + NAD+ <=> S-Formylglutathione + NADH + H+ (R06983, EC 1.1.1.284). Catalysed by S-(hydroxymethyl)glutathione dehydrogenase / alcohol dehydrogenase: CH55_1035.
  Formaldehyde => 5,10-Methylenetetrahydromethanopterin. 5,6,7,8-Tetrahydromethanopterin + Formaldehyde <=> 5,10-Methylenetetrahydromethanopterin + H2O (R08058, EC 4.2.1.147). Catalysed by 5,6,7,8-tetrahydromethanopterin hydro-lyase: fae (CH55_148).

[Modules complete in this genome]
  Serine biosynthesis, glycerate-3P => serine (M00020)
  Cysteine biosynthesis, serine => cysteine (M00021)
  Citrate cycle, first carbon oxidation, oxaloacetate => 2-oxoglutarate (M00010)
  Citrate cycle, second carbon oxidation, 2-oxoglutarate => oxaloacetate (M00011)
  Glyoxylate cycle (M00012)
  Glycolysis, core module involving three-carbon compounds (M00002)
  Pentose phosphate pathway (Pentose phosphate cycle) (M00004)
  PRPP biosynthesis, ribose-5P => PRPP (M00005)
  Pentose phosphate pathway, oxidative phase, glucose-6P => ribulose-5P (M00006)
  Glycolysis (Embden-Meyerhof pathway), glucose => pyruvate (M00001)
  Pentose phosphate pathway, non-oxidative phase, fructose-6P => ribose-5P (M00007)
  Entner-Doudoroff pathway, glucose-6P => glyceraldehyde-3P + pyruvate (M00008)
  Citrate cycle (TCA cycle, Krebs cycle) (M00009)
  Glycine cleavage system (M00621)
  Phosphate acetyltransferase-acetate kinase pathway, acetyl-CoA => acetate (M00579)
  CAM (Crassulacean acid metabolism), dark (M00168)
  Pyruvate oxidation, pyruvate => acetyl-CoA (M00307)
